One subsystem of AGORA2 Campylobacter coli LMG 23341, a genome-scale metabolic model of Campylobacter coli LMG 23341, version 2.01: 20 reactions and 21 genes.

1. succinate dehyrdogenase, EC 1.3.99.1
   Flavin adenine dinucleotide reduced + Ubiquinone-8 <=> Flavin adenine dinucleotide oxidized + Ubiquinol-8  (cytosol)
   Genes: CCO77_RS07010 and CCO77_RS07005
   MetaNetX MNXR84240

2. aconitase (half-reaction A, Citrate hydro-lyase), EC 4.2.1.3
   Citrate <=> cis-Aconitate + Water  (cytosol)
   Genes: CCO77_RS01615
   MetaNetX MNXR443

3. aconitase (half-reaction B, Isocitrate hydro-lyase), EC 4.2.1.3
   cis-Aconitate + Water <=> Isocitrate  (cytosol)
   Genes: CCO77_RS01615
   MetaNetX MNXR30609

4. Isocitrate Dehydrogenase (NADP), EC 1.1.1.42
   Isocitrate + Nicotinamide adenine dinucleotide phosphate => 2-Oxoglutarate + Carbon dioxide + Nicotinamide adenine dinucleotide phosphate - reduced  (cytosol)
   Genes: 887304.3.1248_10.peg or 887304.3.1248_10.peg

5. 2-oxoglutarate synthase (rev), EC 1.2.7.3
   Carbon dioxide + Reduced ferredoxin + Succinyl-CoA <=> 2-Oxoglutarate + Coenzyme A + Oxidized ferredoxin + proton  (cytosol)
   Genes: 887304.3.1252_16.peg or 887304.3.1253_14.peg or 887304.3.1254_15.peg or 887304.3.1255_17.peg
   MetaNetX MNXR84838

6. Citrate Lyase, EC 4.1.3.6
   Citrate => Acetate + Oxaloacetate  (cytosol)
   Genes: CCO77_RS01845
   Rhea 10763; KEGG R00362; MetaNetX MNXR96731

7. citrate synthase, EC 2.3.3.1, 2.3.3.16, 2.3.3.3
   Acetyl-CoA + Water + Oxaloacetate => Citrate + Coenzyme A + proton  (cytosol)

8. Oxaloacetate synthase, reversible, EC 2.3.3.1, 2.3.3.3, 4.1.3.7
   Citrate + Coenzyme A + proton <=> Acetyl-CoA + Water + Oxaloacetate  (cytosol)
   Genes: 887304.3.819.peg
   MetaNetX MNXR1298

9. Malate Dehydrogenase, EC 1.1.1.299, 1.1.1.37
   L-malate + Nicotinamide adenine dinucleotide <=> proton + Nicotinamide adenine dinucleotide - reduced + Oxaloacetate  (cytosol)
   Genes: 887304.3.1249_38.peg
   Rhea 21435; KEGG R00342; MetaNetX MNXR101439

10. ITP oxaloacetate carboxy lyase adding ITP phosphoenolpyruvate forming, irreversible
   ITP(3-) + Oxaloacetate => Carbon dioxide + IDP(3-) + Phosphoenolpyruvate  (cytosol)
   Genes: CCO77_RS01550

11. phosphoenolpyruvate carboxykinase, EC 4.1.1.49
   ATP + Oxaloacetate => ADP + Carbon dioxide + Phosphoenolpyruvate  (cytosol)
   Genes: 887304.3.1098_20.peg

12. fumarate reductase, EC 1.3.99.1
   Fumarate + Menaquinol 8 => Menaquinone 8 + Succinate  (cytosol)
   Genes: CCO77_RS07010 or unknown genes and FOC43_RS05420 [WP_002783123.1] and unknown genes or (CCO77_RS07005 and CCO77_RS07010)
   MetaNetX MNXR26704

13. Malate dehydrogenase (menaquinone 8 as acceptor), EC 1.1.5.4
   L-malate + Menaquinone 8 => Menaquinol 8 + Oxaloacetate  (cytosol)
   Genes: 887304.3.266_40.peg
   MetaNetX MNXR26688

14. succinate dehydrogenase, EC 1.3.5.2
   Flavin adenine dinucleotide oxidized + Succinate <=> Flavin adenine dinucleotide reduced + Fumarate  (cytosol)
   Genes: (CCO77_RS07010 and unknown gene and CCO77_RS07005) or FOC43_RS05420 [WP_002783123.1]
   MetaNetX MNXR82874

15. fumarate reductase, EC 1.3.99.1
   Fumarate + Ubiquinol-8 => Ubiquinone-8 + Succinate  (cytosol)

16. succinate dehydrogenase (irreversible), EC 1.3.5.2
   Ubiquinone-8 + Succinate => Fumarate + Ubiquinol-8  (cytosol)
   MetaNetX MNXR69008

17. Fumarase, EC 4.2.1.2
   Fumarate + Water <=> L-malate  (cytosol)
   Genes: 887304.3.1148_36.peg or 887304.3.477_36.peg
   Rhea 12463; KEGG R01082; MetaNetX MNXR99705

18. (S)-Malate:FAD oxidoreductase, irreversible
   Flavin adenine dinucleotide oxidized + L-malate => Flavin adenine dinucleotide reduced + Oxaloacetate  (cytosol)
   Genes: FOC43_RS05500 [WP_002778331.1] or CCO77_RS07090

19. Malate dehydrogenase (ubiquinone 8 as acceptor), EC 1.1.5.4
   L-malate + Ubiquinone-8 => Oxaloacetate + Ubiquinol-8  (cytosol)
   Genes: 887304.3.266_40.peg
   MetaNetX MNXR69427

20. succinyl-CoA synthetase (ADP-forming), EC 6.2.1.5
   ATP + Coenzyme A + Succinate <=> ADP + hydrogenphosphate + Succinyl-CoA  (cytosol)
   Genes: 887304.3.1250_21.peg or 887304.3.1251_20.peg
   MetaNetX MNXR4958

Genes: CCO77_RS01615, CCO77_RS01845, CCO77_RS07010, FOC43_RS05420, CCO77_RS07005, 887304.3.1148_36.peg, 887304.3.477_36.peg, 887304.3.1248_10.peg, FOC43_RS05500, CCO77_RS07090, 887304.3.1249_38.peg, 887304.3.266_40.peg, CCO77_RS01550, 887304.3.819.peg, 887304.3.1252_16.peg, 887304.3.1253_14.peg, 887304.3.1254_15.peg, 887304.3.1255_17.peg, 887304.3.1098_20.peg, 887304.3.1250_21.peg, 887304.3.1251_20.peg

Subsystem: Citric acid cycle